Nitrogen metabolism in Gardnerella sp. 26-12
Subsystem of 1841133.4 (emmamglass/bacterialvaginosis_interactions), a genome-scale metabolic model of Gardnerella sp. 26-12. It holds 3 reactions and 5 genes.
The model file names no subsystems; reactions are grouped by the subsystem or pathway that their identifiers have in BiGG, VMH, KEGG or MetaCyc, so a group may be only a fragment of its pathway.
Identifiers like gva:HMPREF0424_0918 are KEGG genes, often of other species, which seem to stand in for this genome's matching genes.

reaction | equation | compartment | EC | gene rule | PMID
rxn01016_c: ATP:carbamate phosphotransferase | Carbamate + ATP <=> ADP + Carbamoylphosphate | cytosol | 2.7.2.2 | gva:HMPREF0424_0918 or gva:HMPREF0424_0917 or haxi:HAALTHF_04080n | -
rxn06874_c: reduced ferredoxin:dinitrogen oxidoreductase (ATP-hydrolysing) | N2 + 16 H2O + 16 ATP + 8 Reducedferredoxin <=> H2 + 16 ADP + 16 Phosphate + 2 NH3 + 6 H+ + 8 Oxidizedferredoxin | cytosol | 1.18.6.1 | mdv:C5Q96_04625 | -
rxn14028_c: ammonium-hydroxide:NADP+ oxidoreductase | Nitrite + 3 NADH + 4 H+ => NH4OH + H2O + 3 NAD | cytosol | 1.7.1.4 | mah:MEALZ_2286 | -